GCF_020709335.1 (pascalaldo/bigg_models_data): Pentose phosphate pathway
Organism: an organism or community that the file does not name
14 reactions and 36 genes.
The model file names no subsystems; reactions are grouped by the subsystem or pathway that their identifiers have in BiGG, VMH, KEGG or MetaCyc, so a group may be only a fragment of its pathway.

1. Glucose 6-phosphate dehydrogenase, EC 1.1.1.363, 1.1.1.49
   D-Glucose 6-phosphate + NADP+ <=> 6-phospho-D-glucono-1,5-lactone + H+ + NADPH  (cytosol)
   Genes: CLOINNGCF_020709335_03720

2. 6-phosphogluconolactonase, EC 3.1.1.31
   6-phospho-D-glucono-1,5-lactone + H2O => 6-Phospho-D-gluconate + H+  (cytosol)
   Genes: CLOINNGCF_020709335_03710 or CLOINNGCF_020709335_17745

3. 6-phosphogluconate dehydratase, EC 4.2.1.12
   6-Phospho-D-gluconate => 2-Dehydro-3-deoxy-D-gluconate 6-phosphate + H2O  (cytosol)
   Genes: CLOINNGCF_020709335_12225

4. 2-dehydro-3-deoxy-phosphogluconate aldolase, EC 4.1.2.14, 4.1.2.55
   2-Dehydro-3-deoxy-D-gluconate 6-phosphate => Glyceraldehyde 3-phosphate + Pyruvate  (cytosol)
   Genes: CLOINNGCF_020709335_08090 or CLOINNGCF_020709335_08420 or CLOINNGCF_020709335_08510 or CLOINNGCF_020709335_10110 or CLOINNGCF_020709335_15295

5. Transaldolase, EC 2.2.1.2
   Glyceraldehyde 3-phosphate + Sedoheptulose 7-phosphate <=> D-Erythrose 4-phosphate + D-Fructose 6-phosphate  (cytosol)
   Genes: CLOINNGCF_020709335_00920 or CLOINNGCF_020709335_05965 or CLOINNGCF_020709335_09105

6. Sedoheptulose 1,7-bisphosphate D-glyceraldehyde-3-phosphate-lyase, EC 4.1.2.13
   Sedoheptulose 1,7-bisphosphate <=> Dihydroxyacetone phosphate + D-Erythrose 4-phosphate  (cytosol)
   Genes: CLOINNGCF_020709335_05430 or CLOINNGCF_020709335_05485 or CLOINNGCF_020709335_08460 or CLOINNGCF_020709335_09800 or CLOINNGCF_020709335_10750 or CLOINNGCF_020709335_21295

7. Transketolase, EC 2.2.1.1
   D-Erythrose 4-phosphate + D-Xylulose 5-phosphate <=> D-Fructose 6-phosphate + Glyceraldehyde 3-phosphate  (cytosol)
   Genes: CLOINNGCF_020709335_01200 or CLOINNGCF_020709335_01205 or CLOINNGCF_020709335_01850 or CLOINNGCF_020709335_01855 or (CLOINNGCF_020709335_01850 and CLOINNGCF_020709335_01855)

8. Transketolase, EC 2.2.1.1
   Alpha-D-Ribose 5-phosphate + D-Xylulose 5-phosphate <=> Glyceraldehyde 3-phosphate + Sedoheptulose 7-phosphate  (cytosol)
   Genes: CLOINNGCF_020709335_01200 or CLOINNGCF_020709335_01205 or CLOINNGCF_020709335_01850 or CLOINNGCF_020709335_01855 or (CLOINNGCF_020709335_01850 and CLOINNGCF_020709335_01855)

9. Phosphofructokinase (s7p), EC 2.7.1.11
   ATP + Sedoheptulose 7-phosphate => ADP + H+ + Sedoheptulose 1,7-bisphosphate  (cytosol)
   Genes: CLOINNGCF_020709335_08030 or CLOINNGCF_020709335_17535

10. Phosphogluconate dehydrogenase, EC 1.1.1.351, 1.1.1.44
   6-Phospho-D-gluconate + NADP+ => CO2 + NADPH + D-Ribulose 5-phosphate  (cytosol)
   Genes: CLOINNGCF_020709335_03715 or CLOINNGCF_020709335_08120

11. Ribulose 5-phosphate 3-epimerase, EC 5.1.3.1
   D-Ribulose 5-phosphate <=> D-Xylulose 5-phosphate  (cytosol)
   Genes: CLOINNGCF_020709335_06990 or CLOINNGCF_020709335_08210 or CLOINNGCF_020709335_08365 or CLOINNGCF_020709335_09970

12. Ribose-5-phosphate isomerase, EC 5.3.1.6
   Alpha-D-Ribose 5-phosphate <=> D-Ribulose 5-phosphate  (cytosol)
   Genes: CLOINNGCF_020709335_01565 or CLOINNGCF_020709335_03725 or CLOINNGCF_020709335_06825 or CLOINNGCF_020709335_14055 or CLOINNGCF_020709335_19385

13. Glucose 6 phosphate isomerase, EC 5.1.3.15, 5.3.1.9
   D-Glucose 6-phosphate <=> Beta D glucose 6 phosphate  (cytosol)
   Genes: CLOINNGCF_020709335_07170

14. Beta-D-Glucose-6-phosphate NADP+ 1-oxoreductase, EC 1.1.1.363, 1.1.1.49
   Beta D glucose 6 phosphate + NADP+ => 6-phospho-D-glucono-1,5-lactone + H+ + NADPH  (cytosol)
   Genes: CLOINNGCF_020709335_03720

Genes: CLOINNGCF_020709335_08090, CLOINNGCF_020709335_08420, CLOINNGCF_020709335_08510, CLOINNGCF_020709335_10110, CLOINNGCF_020709335_15295, CLOINNGCF_020709335_12225, CLOINNGCF_020709335_05430, CLOINNGCF_020709335_05485, CLOINNGCF_020709335_08460, CLOINNGCF_020709335_09800, CLOINNGCF_020709335_10750, CLOINNGCF_020709335_21295, CLOINNGCF_020709335_03720, CLOINNGCF_020709335_07170, CLOINNGCF_020709335_03715, CLOINNGCF_020709335_08120, CLOINNGCF_020709335_08030, CLOINNGCF_020709335_17535, CLOINNGCF_020709335_03710, CLOINNGCF_020709335_17745, CLOINNGCF_020709335_06990, CLOINNGCF_020709335_08210, CLOINNGCF_020709335_08365, CLOINNGCF_020709335_09970, CLOINNGCF_020709335_01565, CLOINNGCF_020709335_03725, CLOINNGCF_020709335_06825, CLOINNGCF_020709335_14055, CLOINNGCF_020709335_19385, CLOINNGCF_020709335_00920, CLOINNGCF_020709335_05965, CLOINNGCF_020709335_09105, CLOINNGCF_020709335_01200, CLOINNGCF_020709335_01205, CLOINNGCF_020709335_01850, CLOINNGCF_020709335_01855